Path2Models BMID000000141324: Terpenoid backbone biosynthesis
Organism: Salmonella paratyphi A (strain AKU_12601)
16 reactions and 23 genes.
The model assigns no subsystems; reactions are grouped by the KEGG pathway of their KEGG reaction, so a group may be only a fragment of its pathway. Arrows are two-way because the pipeline did not curate directions.

1. Acetyl-CoA:acetyl-CoA C-acetyltransferase, EC 2.3.1.16, 2.3.1.9
   CoA + acetoacetyl-CoA(4-) ⇌ 2 acetyl-CoA(4-)  (intracellular)
   Genes: SSPA2689

2. 1-Deoxy-D-xylulose-5-phosphate pyruvate-lyase (carboxylating), EC 2.2.1.7
   H(+) + pyruvate + D-glyceraldehyde 3-phosphate ⇌ CO(2) + 1-deoxy-D-xylulose 5-phosphate(2-)  (intracellular)
   Genes: SSPA2143 or MetaCyc_GH9O_3154_MONOMER

3. 1-Deoxy-D-xylulose-5-phosphate isomeroreductase, EC 1.1.1.267
   H(+) + NADPH + 1-deoxy-D-xylulose 5-phosphate(2-) ⇌ 2-C-methyl-D-erythritol 4-phosphate(2-) + NADP(+)  (intracellular)
   Genes: SSPA0219 or MetaCyc_GH9O_281_MONOMER

4. CTP: 2-C-Methyl-D-erythritol 4-phosphate cytidylyltransferase, EC 2.7.7.60
   H(+) + diphosphate(3-) + 4-CDP-2-C-methyl-D-erythritol(2-) ⇌ H(+) + 2-C-methyl-D-erythritol 4-phosphate(2-) + CTP(3-)  (intracellular)
   Genes: SSPA2598 or MetaCyc_GH9O_3635_MONOMER

5. dimethyallyl diphosphate:NADP+ oxidoreductase, EC 1.17.1.2
   Dimethylallyl diphosphate + H2O + NADP(+) ⇌ H(+) + NADPH + 1-hydroxy-2-methyl-2-(E)-butenyl 4-diphosphate  (intracellular)
   Genes: SSPA0046 or MetaCyc_GH9O_58_MONOMER

6. (E)-4-hydroxy-3-methylbut-2-en-1-yl-diphosphate:oxidized ferredoxin oxidoreductase (hydrating), EC 1.17.7.1
   H(+) + 2-C-methyl-D-erythritol 2,4-cyclic diphosphate(2-) + 2 reduced ferredoxin ⇌ 2 oxidized ferredoxin + H2O + 1-hydroxy-2-methyl-2-(E)-butenyl 4-diphosphate  (intracellular)
   Genes: SSPA0324 or MetaCyc_GH9O_415_MONOMER

7. R08210, EC 1.17.1.2
   Dimethylallyl diphosphate + H2O + NAD(+) ⇌ H(+) + NADH(2-) + 1-hydroxy-2-methyl-2-(E)-butenyl 4-diphosphate  (intracellular)
   Genes: SSPA0046

8. isopentenyl-diphosphate:NAD(P)+ oxidoreductase, EC 1.17.1.2
   H2O + NADP(+) + Isopentenyl diphosphate ⇌ H(+) + NADPH + 1-hydroxy-2-methyl-2-(E)-butenyl 4-diphosphate  (intracellular)
   Genes: SSPA0046 or MetaCyc_GH9O_58_MONOMER

9. isopentenyl-diphosphate:NAD+ oxidoreductase, EC 1.17.1.2
   H2O + NAD(+) + Isopentenyl diphosphate ⇌ H(+) + NADH(2-) + 1-hydroxy-2-methyl-2-(E)-butenyl 4-diphosphate  (intracellular)
   Genes: SSPA0046

10. ATP:4-(Cytidine 5'-diphospho)-2-C-methyl-D-erythritol 2-phosphotransferase, EC 2.7.1.148
   H(+) + 4-CDP-2-C-methyl-D-erythritol 2-phosphate + ADP ⇌ 4-CDP-2-C-methyl-D-erythritol(2-) + ATP  (intracellular)
   Genes: SSPA1021 or MetaCyc_GH9O_1447_MONOMER

11. 2-Phospho-4-(cytidine 5'-diphospho)-2-C-methyl-D-erythritol CMP-lyase (cyclizing), EC 4.6.1.12
   4-CDP-2-C-methyl-D-erythritol 2-phosphate ⇌ 2-C-methyl-D-erythritol 2,4-cyclic diphosphate(2-) + CMP  (intracellular)
   Genes: SSPA2597 or MetaCyc_GH9O_3634_MONOMER

12. Isopentenyl-diphosphate delta3-delta2-isomerase, EC 5.3.3.2
   Dimethylallyl diphosphate ⇌ Isopentenyl diphosphate  (intracellular)
   Genes: SSPA2708 or MetaCyc_GH9O_3776_MONOMER

13. GPPSYN-RXN, EC 2.5.1.1, 2.5.1.10, 2.5.1.29
   Dimethylallyl diphosphate + Isopentenyl diphosphate ⇌ Geranyl diphosphate + diphosphate(3-)  (intracellular)
   Genes: SSPA2142 or MetaCyc_GH9O_3153_MONOMER

14. Geranyl-diphosphate:isopentenyl-diphosphate geranyltrans-transferase, EC 2.5.1.1, 2.5.1.10, 2.5.1.29
   Geranyl diphosphate + Isopentenyl diphosphate ⇌ diphosphate(3-) + Farnesyl diphosphate  (intracellular)
   Genes: SSPA2142 or MetaCyc_GH9O_3153_MONOMER

15. (2E,6E)-farnesyl-diphosphate:isopentenyl-diphosphate cistransferase (adding 8 isopentenyl units), EC 2.5.1.31
   Farnesyl diphosphate + 8 Isopentenyl diphosphate ⇌ 8 diphosphate(3-) + Undecaprenyl diphosphate  (intracellular)
   Genes: SSPA0220 or MetaCyc_GH9O_283_MONOMER

16. (2E,6E)-farnesyl-diphosphate:isopentenyl-diphosphate farnesyltranstransferase (adding 5 isopentenyl units), EC 2.5.1.90
   Farnesyl diphosphate + 5 Isopentenyl diphosphate ⇌ 5 diphosphate(3-) + all-trans-Octaprenyl diphosphate  (intracellular)
   Genes: SSPA2960 or MetaCyc_GH9O_4112_MONOMER